AGORA2 Salmonella enterica subsp enterica serovar Enteritidis str 648901 16 16: Pentose and glucuronate interconversions
Organism: Salmonella enterica subsp enterica serovar Enteritidis str 648901 16 16
31 reactions and 56 genes.

1. 2-dehydro-3-deoxy-D-pentonate aldolase (2DDPENGAL)
   2-Dehydro-3-deoxy-L-pentonate <=> glycolaldehyde + Pyruvate  (cytosol)
   Genes: WP_001198739.1

2. 2-Dehydro-3-deoxy-D-fuconate glycolaldehyde (DHDOFGA)
   2-Dehydro-3-deoxy-D-fuconate <=> (R)-lactaldehyde + Pyruvate  (cytosol)
   Genes: WP_001198739.1

3. lacaldehyde reductase (R-propane-1,2-diol forming) (LCARR), EC 1.1.1.77
   proton + (R)-lactaldehyde + Nicotinamide adenine dinucleotide - reduced <=> (R)-propane-1,2-diol + Nicotinamide adenine dinucleotide  (cytosol)
   Genes: WP_000009264.1 or WP_000013564.1 or SEEE1616_RS37090

4. Lacaldehyde reductase (R-propane-1,2-diol forming), NADPH (LCARRy), EC 1.1.1.21
   proton + (R)-lactaldehyde + Nicotinamide adenine dinucleotide phosphate - reduced <=> (R)-propane-1,2-diol + Nicotinamide adenine dinucleotide phosphate  (cytosol)
   Genes: SEEE1616_RS33140

5. arabinose-5-phosphate isomerase (A5PISO), EC 5.3.1.13
   D-ribulose 5-phosphate(2-) <=> D-Arabinose 5-phosphate  (cytosol)
   Genes: SEEE1616_RS41840 or SEEE1616_RS36870

6. ATP:D-arabinose 5-phosphotransferase (ARABDPT)
   D-Arabinose + ATP <=> ADP + D-Arabinose 5-phosphate + proton  (cytosol)
   Genes: SEEE1616_RS43020

7. altronate hydrolase (ALTRH), EC 4.2.1.7
   D-Altronate => 2-Dehydro-3-deoxy-D-gluconate + Water  (cytosol)
   Genes: SEEE1616_RS39460

8. 2-dehydro-3-deoxygluconokinase (DDGLK), EC 2.7.1.178, 2.7.1.45
   2-Dehydro-3-deoxy-D-gluconate + ATP => 2-Dehydro-3-deoxy-D-gluconate 6-phosphate + ADP + proton  (cytosol)
   Genes: SEEE1616_RS30740

9. 2-deoxy-D-gluconate 3-dehydrogenase (DGC3D2)
   2-Dehydro-3-deoxy-D-gluconate + Nicotinamide adenine dinucleotide <=> 2,5-Diketo-3-deoxy-D-gluconate + proton + Nicotinamide adenine dinucleotide - reduced  (cytosol)
   Genes: WP_000602485.1 or SEEE1616_RS36875

10. L-arabinose isomerase (ARAI), EC 5.3.1.4
   L-arabinose <=> L-Ribulose  (cytosol)
   Genes: (SEEE1616_RS40625 or WP_000151703.1) or (WP_001170622.1 or SEEE1616_RS43310 or SEEE1616_RS43210 or SEEE1616_RS43560 or SEEE1616_RS38085)

11. 2-deoxy-D-gluconate 3-dehydrogenase (DOGDH)
   2-Deoxy-D-gluconate + Nicotinamide adenine dinucleotide <=> 3-Dehydro-2-deoxy-D-gluconate + proton + Nicotinamide adenine dinucleotide - reduced  (cytosol)
   Genes: SEEE1616_RS36875 or WP_000602485.1

12. D ribose aldose ketose isomerase (DRIBI)
   D-ribose <=> D-ribulose  (cytosol)
   Genes: SEEE1616_RS42110

13. L-Galactono-1,4-lactone:oxygen 3-oxidoreductase (GLACOR)
   L-Galactono-1,4-lactone + O2 <=> L-ascorbate + Hydrogen peroxide + proton  (cytosol)
   Genes: WP_000853982.1

14. D-Gluconate:NAD+ 5-oxidoreductase (GLCNOR)
   D-gluconate + Nicotinamide adenine dinucleotide <=> 5-Dehydro-D-gluconate + proton + Nicotinamide adenine dinucleotide - reduced  (cytosol)
   Genes: WP_000125686.1 or WP_000998685.1

15. D-Galactono-1,4-lactone hydroxyacylhydrolase (GLHAH)
   gamma-D-Galactonolactone + Water <=> D-Galactonate + proton  (cytosol)
   Genes: WP_000560527.1

16. ATP:D-galacturonate 1-phosphotransferase (GLRNTPT)
   ATP + D-Galacturonate <=> ADP + D-Galacturonate 1-phosphate  (cytosol)
   Genes: WP_000132082.1

17. glucuronate isomerase (D-glucuronate) (GUI1), EC 5.3.1.12
   D-glucuronate <=> D-Fructuronate  (cytosol)
   Genes: WP_000190182.1 or SEEE1616_RS36285

18. Mannonate oxidoreductase (MANAO), EC 1.1.1.57
   D-Mannonate + Nicotinamide adenine dinucleotide <=> D-Fructuronate + proton + Nicotinamide adenine dinucleotide - reduced  (cytosol)
   Genes: (SEEE1616_RS36550 or WP_001181268.1 or SEEE1616_RS26145 or SEEE1616_RS36290) or (WP_000379526.1 or WP_000437138.1)

19. glucuronate isomerase (D-galacturonate) (GUI2), EC 5.3.1.12
   D-Galacturonate <=> D-Tagaturonate  (cytosol)
   Genes: WP_000190182.1 or SEEE1616_RS36285

20. 3-keto-L-gulonate 6-phosphate decarboxylase (KG6PDC), EC 4.1.1.85
   3-keto-L-gulonate-6-phosphate + proton => Carbon dioxide + L-Xylulose 5-phosphate  (cytosol)
   Genes: SEEE1616_RS45485

21. L-ribulose-5-phosphate 3-epimerase (RB5PE), EC 5.1.3.22, 5.-.-.-
   L-Ribulose 5-phosphate <=> L-Xylulose 5-phosphate  (cytosol)
   Genes: 984234.3.356_38.peg or 984234.3.4410_37.peg or 984234.3.911_38.peg

22. D-mannonate hydrolyase (MNNH), EC 4.2.1.8
   D-Mannonate => 2-Dehydro-3-deoxy-D-gluconate + Water  (cytosol)
   Genes: SEEE1616_RS36295 or WP_000815479.1

23. ATP:D-ribulose-5-phosphate 1-phosphotransferase (PRKIN), EC 2.7.1.19
   ATP + D-ribulose 5-phosphate(2-) <=> ADP + proton + D-Ribulose 1,5-bisphosphate  (cytosol)
   Genes: WP_001274690.1 or SEEE1616_RS41250

24. L-ribulose-phosphate 4-epimerase (RBP4E), EC 5.1.3.4
   L-Ribulose 5-phosphate <=> D-xylulose 5-phosphate(2-)  (cytosol)
   Genes: SEEE1616_RS40620 or WP_000893174.1 or WP_000888705.1 or WP_001170769.1

25. Rhamnulokinase (RMK2), EC 2.7.1.5
   ATP + L-xylulose <=> ADP + proton + L-Xylulose 1-phosphate  (cytosol)
   Genes: WP_000143967.1 or SEEE1616_RS43680

26. UDP galactose:undecaprenyl-phosphate galactose phosphotransferase (UCPGPT)
   Undecaprenyl phosphate + UDP-D-galactose(2-) <=> alpha-D-Galactosyl-diphosphoundecaprenol + UMP  (cytosol)
   Genes: WP_000368707.1 or SEEE1616_RS43200

27. UDP-glucose 4,6-hydro-lyase (UDP-4-dehydro-6-deoxy-D-glucose-forming) (UDPG46HL)
   UDPglucose <=> Water + UDP-4-dehydro-6-deoxy-D-glucose  (cytosol)
   Genes: WP_000815479.1 or SEEE1616_RS36295

28. UDPglucoseNAD+ oxidoreductase (UDPGDr), EC 1.1.1.22
   Water + 2 Nicotinamide adenine dinucleotide + UDPglucose <=> 3 proton + 2 Nicotinamide adenine dinucleotide - reduced + UDP-D-glucuronate  (cytosol)
   Genes: SEEE1616_RS43190 or WP_000704825.1

29. xylose isomerase (XYLI1), EC 5.3.1.5
   aldehydo-D-xylose <=> D-xylulose  (cytosol)
   Genes: (WP_001149563.1 or SEEE1616_RS30995) or (SEEE1616_RS46280 or WP_000790036.1)

30. 3-Dehydro-L-gulonate:NAD+ 2-oxidoreductase (3DGUR), EC 1.1.1.130
   3-dehydro-L-gulonate + Nicotinamide adenine dinucleotide phosphate <=> (4R,5S)-4,5,6-trihydroxy-2,3-dioxohexanoate + proton + Nicotinamide adenine dinucleotide phosphate - reduced  (cytosol)
   Genes: SEEE1616_RS31030 or SEEE1616_RS31030

31. 2,3 dioxo-L-gulonate reductase (DOGULNR), EC 1.1.1.-
   (4R,5S)-4,5,6-trihydroxy-2,3-dioxohexanoate + proton + Nicotinamide adenine dinucleotide - reduced => 3-dehydro-L-gulonate + Nicotinamide adenine dinucleotide  (cytosol)
   Genes: SEEE1616_RS31030 or SEEE1616_RS31030